De Novo Triacylglycerol Biosynthesis TG(i-21:0/a-25:0/i-24:0) (PW166423)

Organism: Bos taurus
Category: Metabolic
Propagated by homology from PW042133

Summary:
A triglyceride (TG, triacylglycerol, TAG, or triacylglyceride) is an ester derived from glycerol and three fatty acids. Triglycerides are the main constituents of body fat in humans and other animals, as well as vegetable fat. They are also present in the blood to enable the bidirectional transference of adipose fat and blood glucose from the liver, and are a major component of human skin oils. (Wikipedia) De novo biosynthesis of triglycerides is also known as the phosphatidic acid pathway, and it is mainly associated with the liver and adipose tissue. All membrane-localized enzymes are coloured dark green in the image. First, dihydroxyacetone phosphate (or glycerone phosphate) from glycolysis is used by the cytosolic enzyme glycerol-3-phosphate dehydrogenase [NAD(+)] to synthesize sn-glycerol 3-phosphate. Second, the mitochondrial outer membrane enzyme glycerol-3-phosphate acyltransferase esterifies an acyl-group to the sn-1 position of sn-glycerol 3-phosphate to form 1-acyl-sn-glycerol 3-phosphate (lysophosphatidic acid or LPA). The next three steps are localized to the endoplasmic reticulum membrane. The enzyme 1-acyl-sn-glycerol-3-phosphate acyltransferase converts LPA into phosphatidic acid (1,2-diacyl-sn-glycerol 3-phosphate) by esterifying an acyl-group to the sn-2 position of the glycerol backbone. Next, magnesium-dependent phosphatidate phosphatase catalyzes the conversion of phosphatidic acid into diacylglycerol. Last, the enzyme diacylglycerol O-acyltransferase synthesizes triacylglycerol from diacylglycerol and a fatty acyl-CoA.

Proteins:
Glycerol-3-phosphate dehydrogenase [NAD(+)], cytoplasmic (GPD1, Q5EA88)

Metabolites:
Anteisopentacosanoyl-CoA; Coenzyme A; DG(i-21:0/a-25:0/0:0); Dihydroxyacetone phosphate; Glycerol 3-phosphate; Hydrogen Ion; Isoheneicosanoyl-CoA; Isotetracosanoyl-CoA; LysoPA(i-21:0/0:0); NAD; NADH; PA(i-21:0/a-25:0); Phosphate; TG(i-21:0/a-25:0/i-24:0); Water

Reactions among these elements:
1. Dihydroxyacetone phosphate + NADH => Glycerol 3-phosphate + NAD; catalysed by Glycerol-3-phosphate dehydrogenase [NAD(+)], cytoplasmic (GPD1)
2. Isoheneicosanoyl-CoA + Glycerol 3-phosphate => Coenzyme A + LysoPA(i-21:0/0:0); catalysed by Glycerol-3-phosphate acyltransferase (GNPAT)
3. LysoPA(i-21:0/0:0) + Anteisopentacosanoyl-CoA => Coenzyme A + PA(i-21:0/a-25:0); catalysed by 1-Acyl-sn-glycerol-3-phosphate acyltransferase
4. PA(i-21:0/a-25:0) + Water => DG(i-21:0/a-25:0/0:0) + Phosphate; catalysed by Phosphatidate phosphatase
5. DG(i-21:0/a-25:0/0:0) + Isotetracosanoyl-CoA => TG(i-21:0/a-25:0/i-24:0) + Coenzyme A; catalysed by Diacylglycerol O-acyltransferase